One subsystem of 1348429.0 (lanl/friendlyNets), a genome-scale metabolic model of Effusibacillus lacus: 14 reactions and 13 genes.
The model file names no subsystems; reactions are grouped by the subsystem or pathway that their identifiers have in BiGG, VMH, KEGG or MetaCyc, so a group may be only a fragment of its pathway.

reaction | equation | compartment | EC | gene rule | PMID
chorismate:L-glutamine aminotransferase | L-Glutamine + Chorismate ⇌ L-Glutamate + ADC | cytosol | 2.6.1.85 | WP_096180337.1 or WP_096180336.1 or WP_096182677.1 | -
7,8-dihydropteroate:L-glutamate ligase (ADP-forming) | ATP + L-Glutamate + Dihydropteroate → Dihydrofolate + ADP + Phosphate + H+ | cytosol | 6.3.2.12, 6.3.2.17 | WP_096182212.1 and WP_096182212.1 | -
Tetrahydrofolate:L-glutamate gamma-ligase (ADP-forming) | ATP + L-Glutamate + Tetrahydrofolate → THF-L-glutamate + ADP + Phosphate + H+ | cytosol | 6.3.2.17 | WP_096182212.1 | -
4-amino-4-deoxychorismate pyruvate-lyase | ADC → Pyruvate + H+ + ABEE | cytosol | 4.1.3.38 | WP_096180335.1 | -
2-amino-4-hydroxy-6-hydroxymethyl-7,8-dihydropteridine-diphosphate:4-aminobenzoate 2-amino-4-hydroxydihydropteridine-6-methenyltransferase | ABEE + 2-Amino-4-hydroxy-6-hydroxymethyl-7-8-dihydropteridinediphosphate → PPi + H+ + Dihydropteroate | cytosol | 2.5.1.15 | WP_231705642.1 or WP_096180334.1 | -
2-amino-4-hydroxy-6-hydroxymethyl-7,8-dihydropteridine:4-aminobenzoate 2-amino-4-hydroxydihydropteridine-6-methenyltransferase | ABEE + 6-hydroxymethyl dihydropterin ⇌ H2O + Dihydropteroate | cytosol | 2.5.1.15 | WP_231705642.1 or WP_096180334.1 | -
GTP 8,9-hydrolase | H2O + GTP → Formamidopyrimidine nucleoside triphosphate | cytosol | 3.5.4.16 | WP_096182322.1 | -
formamidopyrimidine nucleoside triphosphate amidohydrolase | Formamidopyrimidine nucleoside triphosphate + H2O ⇌ 2,5-Diaminopyrimidine nucleoside triphosphate + Formate + H+ | cytosol | 3.5.4.16 | WP_096182322.1 | -
2,5-Diaminopyrimidine nucleoside triphosphate mutase | 2,5-Diaminopyrimidine nucleoside triphosphate ⇌ 2,5-Diamino-6-(5'-triphosphoryl-3',4'-trihydroxy-2'-oxopentyl)- amino-4-oxopyrimidine | cytosol | 3.5.4.16 | WP_165912650.1 or WP_096182322.1 | -
2-Amino-4-hydroxy-6-(erythro-1,2,3-trihydroxypropyl) dihydropteridine triphosphate hydrolase | 2,5-Diamino-6-(5'-triphosphoryl-3',4'-trihydroxy-2'-oxopentyl)- amino-4-oxopyrimidine → 7,8-Dihydroneopterin 3'-triphosphate + H2O | cytosol | 3.5.4.16 | WP_096183368.1 or WP_096182322.1 | -
2-Amino-4-hydroxy-6-(erythro-1,2,3-trihydroxypropyl) dihydropteridine triphosphate phosphohydrolase (alkaline optimum) | 3 H2O + 7,8-Dihydroneopterin 3'-triphosphate → 3 Phosphate + 3 H+ + Dihydroneopterin | cytosol | 3.1.3.1 | WP_207907618.1 | -
2-amino-4-hydroxy-6-(D-erythro-1,2,3-trihydroxypropyl)-7,8-dihydropteridine glycolaldehyde-lyase | Dihydroneopterin ⇌ Glycolaldehyde + 6-hydroxymethyl dihydropterin | cytosol | 4.1.2.25 | WP_096180333.1 | -
ATP:2-amino-4-hydroxy-6-hydroxymethyl-7,8-dihydropteridine 6'-pyrophosphotransferase | ATP + 6-hydroxymethyl dihydropterin → AMP + H+ + 2-Amino-4-hydroxy-6-hydroxymethyl-7-8-dihydropteridinediphosphate | cytosol | 2.7.6.3 | WP_231705642.1 | -
7-aminomethyl-7-carbaguanine:NADP+ oxidoreductase | Base Q + 2 NADP ⇌ 7-Cyano-7-deazaguanine + 2 NADPH + 3 H+ | cytosol | 1.7.1.13 | WP_096181090.1 | -

Genes: WP_231705642.1, WP_096180334.1, WP_096180333.1, WP_096183368.1, WP_096182322.1, WP_165912650.1, WP_207907618.1, WP_096180335.1, WP_096180337.1, WP_096180336.1, WP_096182677.1, WP_096182212.1, WP_096181090.1

Subsystem: Folate biosynthesis